Lysine metabolism in Marinobacter adhaerens HP15
Subsystem of Marinobacter-adhaerens-HP15-LB (27410/course-materials), a genome-scale metabolic model of Marinobacter adhaerens HP15. It holds 16 reactions and 7 genes.
The model file names no subsystems; reactions are grouped by the subsystem or pathway that their identifiers have in BiGG, VMH, KEGG or MetaCyc, so a group may be only a fragment of its pathway.

- L-Lysine + O2 => CO2 + H+ + H2O + 5-Aminopentanamide in the cytosol. Lysine oxygenase (EC 1.13.12.2), no gene assigned.
- H2O + 5-Aminopentanamide => 5-Aminopentanoate + Ammonia in the cytosol. APENTAMAH (EC 3.5.1.30), no gene assigned.
- 2-Oxoglutarate + 5-Aminopentanoate <=> L-Glutamate + 5-Oxopentanoate in the cytosol. 5-aminopentanoate:2-oxoglutarate aminotransferase (EC 2.6.1.48), encoded by gabT.
- L-Glutamate + 2 Oxoadipate <=> 2-Oxoglutarate + L 2 Aminoadipate in the cytosol. 2 aminoadipate transaminase (EC 2.6.1.39), no gene assigned.
- H2O + NAD+ + 5-Oxopentanoate => 2 H+ + NADH + Glutarate in the cytosol. Glutarate-semialdehyde:NAD+ oxidoreductase (EC 1.2.1.20), encoded by KQ249_RS08450 or KQ249_RS14215.
- ATP + CoA + Glutarate => ADP + Phosphate + Glutaryl-CoA in the cytosol. Glutaryl-CoA synthetase (EC 6.2.1.6), encoded by sucD.
- FAD + H+ + Glutaryl-CoA => Crotonoyl-CoA + CO2 + FADH2 in the cytosol. Glutaryl-CoA dehydrogenase (citosol) (EC 1.3.99.7), encoded by KQ249_RS02940.
- L-Lysine <=> D-Lysine in the cytosol. Lysine racemase (EC 5.1.1.9), no gene assigned.
- Pyruvate + D-Lysine <=> D-Alanine + 6-Amino-2-oxohexanoate in the cytosol. D Lysinepyruvate aminotransferase, no gene assigned.
- 6-Amino-2-oxohexanoate <=> H2O + Delta1-Piperideine-2-carboxylate in the cytosol. PPD2CSPp spontaneous cyclization reaction, no gene assigned.
- H+ + NADPH + Delta1-Piperideine-2-carboxylate => NADP+ + L-Pipecolate in the cytosol. L PipecolateNADP 2 oxidoreductase (EC 1.5.1.21), no gene assigned.
- O2 + L-Pipecolate => H+ + Hydrogen peroxide + 2,3,4,5-Tetrahydropyridine-2-carboxylate in the cytosol. L Pipecolateoxygen 1 6 oxidoreductase (EC 1.5.3.7), no gene assigned.
- H+ + H2O + 2,3,4,5-Tetrahydropyridine-2-carboxylate <=> L 2 Aminoadipate 6 semialdehyde in the cytosol. AAPSAS (EC 1.2.1.31, 1.4.1.18), no gene assigned.
- H2O + NAD+ + L 2 Aminoadipate 6 semialdehyde => 2 H+ + NADH + L 2 Aminoadipate in the cytosol. L-aminoadipate-semialdehyde dehydrogenase (NADH) (EC 1.2.1.31), no gene assigned.
- H+ + 2 Oxoadipate + Lipoamide => CO2 + S-Glutaryldihydrolipoamide in the cytosol. 2 Oxoadipatelipoamde 2 oxidoreductase decarboxylating and acceptor succinylating (EC 1.2.4.2), encoded by odhB.
- CoA + S-Glutaryldihydrolipoamide => Dihydrolipoamide + Glutaryl-CoA in the cytosol. Glutaryl CoAdihydrolipoamide S succinyltransferase (EC 2.3.1.61), encoded by KQ249_RS11775.

Genes: gabT, sucD, KQ249_RS11775, KQ249_RS02940, odhB, KQ249_RS08450, KQ249_RS14215